One subsystem of AGORA2 Enterococcus faecium 9731349 1, a genome-scale metabolic model of Enterococcus faecium 9731349 1, version 2.01: 6 reactions and 8 genes.

reaction | equation | compartment | EC | gene rule | PMID
Alanine Racemase | L-alanine <=> D-alanine | cytosol | 5.1.1.1 | 1157431.3.202.peg | -
D-alanine--D-alanine ligase (EC 6.3.2.4) | 2 D-alanine + ATP => ADP + D-Alanyl-D-alanine + H+ + phosphate | cytosol | 6.3.2.4 | - | -
Argininosuccinate Lyase | N(omega)-(L-Arginino)succinate <=> L-arginine + Fumarate | cytosol | 4.3.2.1 | 1157431.3.1414_25.peg | -
Asparagine Synthase (Glutamine-Hydrolysing) | L-aspartate + ATP + L-glutamine + H2O => AMP + L-asparagine + L-glutamate + H+ + Diphosphate | cytosol | 6.3.5.4 | 1157431.3.1842_11.peg | -
L-Asparagine Amidohydrolase / Cyanoamino Acid Metabolism / Nitrogen Metabolism Ec:3.5.1.1 Ec:3.5.1.38 | L-asparagine + H2O => L-aspartate + Ammonium | cytosol | 3.5.1.38 | 1157431.3.908_15.peg | -
Aspartate Transaminase | 2-Oxoglutarate + L-aspartate <=> L-glutamate + Oxaloacetate | cytosol | 2.6.1.1 | 1157431.3.1982.peg or 1157431.3.2118.peg or 1157431.3.2310.peg or 1157431.3.822.peg | -

Genes: 1157431.3.202.peg, 1157431.3.1414_25.peg, 1157431.3.1842_11.peg, 1157431.3.1982.peg, 1157431.3.2118.peg, 1157431.3.2310.peg, 1157431.3.822.peg, 1157431.3.908_15.peg

Subsystem: Alanine and aspartate metabolism